L-homoserine biosynthesis in an organism or community that the file does not name
Subsystem of F_prausnitzii_A2165 (cumbof/muODE), a genome-scale metabolic model of an organism or community that the file does not name. It holds 4 reactions and 3 genes.

- ATP + L-Aspartate <=> ADP + 4-Phospho-L-aspartate in the cytosol. ATP:L-aspartate 4-phosphotransferase (EC 2.7.2.4), encoded by CP022479_1_500. KEGG R00480; MetaNetX MNXR96085.
- Phosphate + NADP + L-Aspartate4-semialdehyde <=> H+ + NADPH + 4-Phospho-L-aspartate in the cytosol. L-Aspartate-4-semialdehyde:NADP+ oxidoreductase (phosphorylating) (EC 1.2.1.11), encoded by CP022479_1_257. KEGG R02291; MetaNetX MNXR96039.
- H+ + NADH + L-Aspartate4-semialdehyde => NAD + L-Homoserine in the cytosol. L-Homoserine:NAD+ oxidoreductase (EC 1.1.1.3), encoded by CP022479_1_502. KEGG R01773; MetaNetX MNXR100735.
- H+ + NADPH + L-Aspartate4-semialdehyde => NADP + L-Homoserine in the cytosol. L-Homoserine:NADP+ oxidoreductase (EC 1.1.1.3), encoded by CP022479_1_502. KEGG R01775; MetaNetX MNXR100734.